Model Exported from COBRA Toolbox (emilpaulitz/PCM): MetaCyc:serotonin and melatonin biosynthesis II
Organism: an organism or community that the file does not name
8 reactions and 2 genes.

1. transport of tryptophan
   L-Tryptophan [chloroplast] -> L-Tryptophan [cytosol] + Melatonin biosynthesis ex-/import constraint [chloroplast]

2. transport of 5-methoxytryptamine
   5-Methoxytryptamine [cytosol] + Melatonin biosynthesis ex-/import constraint [chloroplast] -> 5-Methoxytryptamine [chloroplast]

3. SNAT reaction producing melatonin
   [FA0705] CoA 2:0 [Acetyl coenzyme A] + 5-Methoxytryptamine + 0.607485 prot_Q7X9V3 -> Melatonin + CoA  (chloroplast)
   Genes: At1g32070

4. transport of melatonin
   Melatonin [chloroplast] -> Melatonin [cytosol] + Melatonin precursor export pseudo metabolite [chloroplast]

5. transport of serotonin
   Serotonin [cytosol] + Melatonin biosynthesis ex-/import constraint [chloroplast] -> Serotonin [chloroplast]

6. acetyl-CoA:aralkylamine N-acetyltransferase, EC 2.3.1.87
   [FA0705] CoA 2:0 [Acetyl coenzyme A] + Serotonin + 0.234352 prot_Q9C666 -> N-Acetylserotonin + CoA  (chloroplast)
   Genes: At1g26220
   Note: Imported from aragem model, gpr from Uniprot

7. transport of N-Acetylserotonin
   N-Acetylserotonin [chloroplast] -> N-Acetylserotonin [cytosol] + Melatonin precursor export pseudo metabolite [chloroplast]

8. acetyl-CoA:aralkylamine N-acetyltransferase, EC 2.3.1.87
   [FA0705] CoA 2:0 [Acetyl coenzyme A] + Serotonin + 0.307261 prot_Q7X9V3 -> N-Acetylserotonin + CoA  (chloroplast)
   Genes: At1g32070
   Note: Imported from aragem model, gpr from Uniprot

Genes: At1g26220, At1g32070